A KEGG organism pathway
Organism: Serratia marcescens subsp. marcescens Db11 (Prokaryotes > Bacteria > Enterobacteria > Serratia)
Projected from a reference pathway through KEGG orthologs, so not all of it need apply to this organism.

[Genes]
- mutS (SMDB11_0143): methyl-directed mismatch repair protein [K03555]
- mutL (SMDB11_4480): methyl-directed mismatch repair protein [K03572]
- mutH (SMDB11_3218): methyl-directed mismatch repair protein [K03573]
- uvrD (SMDB11_4290): DNA-dependent ATPase I and helicase II [K03657; EC 5.6.2.4]
- sbcB (SMDB11_2542): exonuclease I [K01141; EC 3.1.11.1]
- xseA (SMDB11_2992): exonuclease VII, large subunit [K03601; EC 3.1.11.6]
- xseB (SMDB11_0327): exonuclease VII, small subunit [K03602; EC 3.1.11.6]
- exoX (SMDB11_1206): exodeoxyribonuclease X [K10857; EC 3.1.11.-]
- recJ (SMDB11_3277): ssDNA exonuclease, 5'--> 3'-specific [K07462; EC 3.1.-.-]
- ssb (SMDB11_3693): single-stranded DNA-binding protein [K03111]
- dnaE (SMDB11_3163): DNA polymerase III, alpha subunit [K02337; EC 2.7.7.7]
- dnaN (SMDB11_4152): DNA polymerase III, beta subunit [K02338; EC 2.7.7.7]
- dnaX (SMDB11_0378): DNA polymerase III/DNA elongation factor III, tau and gamma subunits [K02343; EC 2.7.7.7]
- holA (SMDB11_0448): DNA polymerase III, delta subunit [K02340; EC 2.7.7.7]
- holB (SMDB11_1170): DNA polymerase III, delta prime subunit [K02341; EC 2.7.7.7]
- dnaQ (SMDB11_0194): DNA polymerase III, epsilon subunit [K02342; EC 2.7.7.7]
- holE (SMDB11_1212): DNA polymerase III, theta subunit [K02345; EC 2.7.7.7]
- SMDB11_2541: DNA polymerase III, theta subunit [K02345; EC 2.7.7.7]
- holC (SMDB11_4614): DNA polymerase III, chi subunit [K02339; EC 2.7.7.7]
- holD (SMDB11_4730): DNA polymerase III, psi subunit [K02344; EC 2.7.7.7]
- ligA (SMDB11_2840): DNA ligase, NAD(+)-dependent [K01972; EC 6.5.1.2]
- dam (SMDB11_3848): DNA adenine methylase [K06223; EC 2.1.1.72]
- SMDB11_2404: putative DNA methyltransferase [K06223; EC 2.1.1.72]

This pathway is Mismatch repair - Serratia marcescens subsp. marcescens Db11.
KEGG pathway smac03430
Class: Genetic Information Processing > Replication and repair
